Valine, leucine and isoleucine biosynthesis in an organism or community that the file does not name
Subsystem of FNEF8-bin_6_1_model_KBase_model (celawson87/reverseEcology), a genome-scale metabolic model of an organism or community that the file does not name. It holds 10 reactions and 7 genes.
The model file names no subsystems; reactions are grouped by the subsystem or pathway that their identifiers have in BiGG, VMH, KEGG or MetaCyc, so a group may be only a fragment of its pathway.

- H2O + Acetyl-CoA + 3-Methyl-2-oxobutanoate → CoA + H+ + 2-Isopropylmalate in the cytosol_0. acetyl CoA 3 methyl 2 oxobutanoate C acetyltransferase thioester hydrolysing carboxymethyl forming (EC 2.3.3.13, 4.1.3.12), encoded by FNEF8-bin_6.genome.CDS.4373.
- 2-Isopropylmalate ⇌ H2O + 2-Isopropylmaleate in the cytosol_0. 2-Isopropylmalate hydro-lyase (EC 4.2.1.33), encoded by ((FNEF8-bin_6.genome.CDS.4237)) or ((FNEF8-bin_6.genome.CDS.4239)) or ((FNEF8-bin_6.genome.CDS.4237) and (FNEF8-bin_6.genome.CDS.4239)).
- 3-Isopropylmalate ⇌ H2O + 2-Isopropylmaleate in the cytosol_0. 3-Isopropylmalate hydro-lyase (EC 4.2.1.33), encoded by ((FNEF8-bin_6.genome.CDS.4237)) or ((FNEF8-bin_6.genome.CDS.4239)) or ((FNEF8-bin_6.genome.CDS.4239) and (FNEF8-bin_6.genome.CDS.4237)).
- 2-Aceto-2-hydroxybutanoate ⇌ (R)-3-Hydroxy-3-methyl-2-oxopentanoate in the cytosol_0. (S)-2-Aceto-2-hydroxybutanoate:NADP+ oxidoreductase (isomerizing) (EC 1.1.1.86, 5.4.99.3), encoded by ((FNEF8-bin_6.genome.CDS.4376)) or ((FNEF8-bin_6.genome.CDS.4376)).
- NADP + 2,3-Dihydroxy-3-methylvalerate ⇌ NADPH + H+ + (R)-3-Hydroxy-3-methyl-2-oxopentanoate in the cytosol_0. 2 3 Dihydroxy 3 methylpentanoate NADP oxidoreductase isomerizing (EC 1.1.1.86), encoded by ((FNEF8-bin_6.genome.CDS.4376)) or ((FNEF8-bin_6.genome.CDS.4376)).
- NAD + 3-Isopropylmalate ⇌ NADH + H+ + 2-isopropyl-3-oxosuccinate in the cytosol_0. 3-Isopropylmalate:NAD+ oxidoreductase (EC 1.1.1.85), encoded by ((FNEF8-bin_6.genome.CDS.3540 or FNEF8-bin_6.genome.CDS.4236)) or ((FNEF8-bin_6.genome.CDS.3540 or FNEF8-bin_6.genome.CDS.4236)).
- H+ + 2-isopropyl-3-oxosuccinate → CO2 + 4MOP in the cytosol_0. 2-Oxo-4-methyl-3-carboxypentanoate decarboxylation, encoded by FNEF8-bin_6.genome.CDS.4236 or FNEF8-bin_6.genome.CDS.3540.
- 2,3-Dihydroxy-3-methylvalerate → H2O + 3MOP in the cytosol_0. 2 3 Dihydroxy 3 methylpentanoate hydro lyase (EC 4.2.1.9), encoded by FNEF8-bin_6.genome.CDS.4039.
- NADH + CO2 + 2-Oxobutyrate ⇌ NAD + D-erythro-3-Methylmalate in the cytosol_0. 2R 3S 3 methylmalate NAD oxidoreductase (EC 1.1.1.85), encoded by FNEF8-bin_6.genome.CDS.3540 or FNEF8-bin_6.genome.CDS.4236.
- NADP + 2,3-Dihydroxy-isovalerate ⇌ NADPH + H+ + 2-Oxo-3-hydroxyisovalerate in the cytosol_0. 2 3 Dihydroxy 3 methylbutanoate NADP oxidoreductase isomerizing (EC 1.1.1.86), encoded by ((FNEF8-bin_6.genome.CDS.4376)) or ((FNEF8-bin_6.genome.CDS.4376)).